One subsystem of 947 (emmaatlls/git_repository_emma), a genome-scale metabolic model of an organism or community that the file does not name: 10 reactions and 5 genes.
The model file names no subsystems; reactions are grouped by the subsystem or pathway that their identifiers have in BiGG, VMH, KEGG or MetaCyc, so a group may be only a fragment of its pathway.

1. Acetyl CoA C acyltransferase  decanoyl CoA, EC 2.3.1.16
   Acetyl-CoA + Decanoyl CoA <=> 3-Oxododecanoyl-CoA + Coenzyme A  (cytosol)
   Rhea 31183, 31184; KEGG R04742; MetaNetX MNXR95200

2. Acetyl CoA C acyltransferase  dodecanoyl CoA
   Acetyl-CoA + Dodecanoyl CoA n C120CoA <=> 3-Oxotetradecanoyl-CoA + Coenzyme A  (cytosol)
   MetaNetX MNXR95202

3. Acyl CoA dehydrogenase  2 methylbutnoyl CoA, EC 1.3.99.2
   2 2-Methylbutanoyl-CoA + O2 => 2 Trans-2-Methylbut-2-enoyl-CoA + 2 H2O  (cytosol)
   Genes: BCAAOG_03057
   MetaNetX MNXR95309

4. Acyl CoA dehydrogenase  decanoyl CoA, EC 1.3.99.3
   Decanoyl CoA + Nicotinamide adenine dinucleotide <=> Trans-Dec-2-enoyl-CoA + H+ + Nicotinamide adenine dinucleotide - reduced  (cytosol)
   Genes: BCAAOG_03057
   MetaNetX MNXR95312

5. Acyl CoA dehydrogenase  dodecanoyl CoA
   Dodecanoyl CoA n C120CoA + Nicotinamide adenine dinucleotide <=> H+ + Nicotinamide adenine dinucleotide - reduced + Trans Dodec 2 enoyl CoA  (cytosol)
   Genes: BCAAOG_03057
   MetaNetX MNXR95314

6. 3 hydroxyacyl CoA dehydratase  3 hydroxydodecanoyl CoA, EC 4.2.1.17, 4.2.1.74
   (S)-3-Hydroxydodecanoyl-CoA <=> H2O + Trans Dodec 2 enoyl CoA  (cytosol)
   Genes: BCAAOG_03350
   Rhea 31075, 31076; KEGG R04170; MetaNetX MNXR97890

7. Acyl-CoA dehydrogenase (hexadecanoyl-CoA)
   Nicotinamide adenine dinucleotide + Palmitoyl-CoA (n-C16:0CoA) <=> H+ + Trans-Hexadec-2-enoyl-CoA + Nicotinamide adenine dinucleotide - reduced  (cytosol)
   Genes: BCAAOG_03057
   Rhea 46072, 46073; MetaNetX MNXR95316

8. 3 hydroxyacyl CoA dehydrogenase  acetoacetyl CoA, EC 1.1.1.35
   Acetoacetyl-CoA + H+ + Nicotinamide adenine dinucleotide - reduced <=> S 3 Hydroxybutyryl CoA + Nicotinamide adenine dinucleotide  (cytosol)
   Genes: BCAAOG_02308
   Rhea 30799, 30800; KEGG R01975; MetaNetX MNXR100541

9. 3 hydroxyacyl CoA dehydratase  3 hydroxybutanoyl CoA, EC 4.2.1.150, 4.2.1.17, 4.2.1.55
   S 3 Hydroxybutyryl CoA <=> Crotonoyl-CoA + H2O  (cytosol)
   Genes: BCAAOG_03350
   Rhea 26558, 26559; KEGG R03026; MetaNetX MNXR97883

10. B-ketoacyl synthetase (n-C14:0), EC 2.3.1.41
   Acetyl-CoA + 17 H+ + 6 Malonyl CoA + 12 Nicotinamide adenine dinucleotide phosphate - reduced => 6 CO2 + 7 Coenzyme A + 5 H2O + 12 Nicotinamide adenine dinucleotide phosphate + Tetradecanoate (n-C14:0)  (cytosol)
   Genes: BCAAOG_02257 and BCAAOG_03320
   MetaNetX MNXR100917

Genes: BCAAOG_03057, BCAAOG_03350, BCAAOG_02308, BCAAOG_02257, BCAAOG_03320

Subsystem: Lipids